Pathway: Nucleotide excision repair - Staphylococcus aureus subsp. aureus ST228/18412 (MRSA)
KEGG pathway sauv03420
Organism: Staphylococcus aureus subsp. aureus ST228/18412 (MRSA) (Prokaryotes > Bacteria > Bacilli > Staphylococcus)
The steps and any description are KEGG's general ones. This genome's genes are matched to them by orthology.
Class: Genetic Information Processing > Replication and repair

Nucleotide excision repair (NER) is a mechanism to recognize and repair bulky DNA damage caused by compounds, environmental carcinogens, and exposure to UV-light. In humans hereditary defects in the NER pathway are linked to at least three diseases: xeroderma pigmentosum (XP), Cockayne syndrome (CS), and trichothiodystrophy (TTD). The repair of damaged DNA involves at least 30 polypeptides within two different sub-pathways of NER known as transcription-coupled repair (TCR-NER) and global genome repair (GGR-NER). TCR refers to the expedited repair of lesions located in the actively transcribed strand of genes by RNA polymerase II (RNAP II). In GGR-NER the first step of damage recognition involves XPC-hHR23B complex together with XPE complex (in prokaryotes, uvrAB complex). The following steps of GGR-NER and TCR-NER are similar.

Genes:
* mfd (SAI7S6_1003730): Transcription-repair-coupling factor [K03723; EC 5.6.2.4]
* uvrA (SAI7S6_1005930): Excinuclease ABC, A subunit [K03701]
* uvrB (SAI7S6_1005920): UvrABC system protein B [K03702]
* uvrC (SAI7S6_1008160): UvrABC system protein C [K03703]
* pcrA (SAI7S6_1014460): ATP-dependent DNA helicase pcrA [K03657; EC 5.6.2.4]
* polA (SAI7S6_1012320): DNA polymerase [K02335; EC 2.7.7.7]
* ligA (SAI7S6_1014450): DNA ligase [K01972; EC 6.5.1.2]
